Cardiolipin Biosynthesis CL(i-12:0/i-21:0/i-14:0/i-21:0) (SMP0054130, PW055038)

Organism: Homo sapiens
Category: Metabolite Pathway / Disease

Reactions and transport:
1. NADH + Dihydroxyacetone phosphate + Hydrogen Ion => NAD + Glycerol 3-phosphate; catalyst: Glycerol-3-phosphate dehydrogenase [NAD(+)], cytoplasmic (GPD1)
2. Isododecanoyl-CoA + Glycerol 3-phosphate => Coenzyme A + LPA(i-12:0/0:0); catalyst: Glycerol-3-phosphate acyltransferase 1, mitochondrial (GPAM)
3. LPA(i-12:0/0:0) + Isoheneicosanoyl-CoA => Coenzyme A + PA(i-12:0/i-21:0); catalyst: 1-acyl-sn-glycerol-3-phosphate acyltransferase epsilon (AGPAT5)
4. Cytidine triphosphate + PA(i-12:0/i-21:0) => CDP-DG(i-12:0/i-21:0) + Pyrophosphate; catalyst: Phosphatidate cytidylyltransferase 2 (CDS2); EC 2.7.7.41
5. CDP-DG(i-12:0/i-21:0) + Glycerol 3-phosphate => Cytidine monophosphate + PGP(i-12:0/i-21:0); catalyst: CDP-diacylglycerol--glycerol-3-phosphate 3-phosphatidyltransferase, mitochondrial (PGS1); EC 2.7.8.5
6. Water + PGP(i-12:0/i-21:0) => Phosphate + PG(i-12:0/i-21:0); catalyst: Phosphatidylglycerophosphatase and protein-tyrosine phosphatase 1 (PTPMT1)
7. CDP-DG(i-14:0/i-21:0) + PG(i-12:0/i-21:0) => Cytidine monophosphate + CL(i-12:0/i-21:0/i-14:0/i-21:0); catalyst: Cardiolipin synthase (CRLS1)

Linked pathways:
Glycolysis via Dihydroxyacetone phosphate

Proteins:
Phosphatidate cytidylyltransferase 2 (CDS2, O95674); Cardiolipin synthase (CRLS1, Q9UJA2); CDP-diacylglycerol--glycerol-3-phosphate 3-phosphatidyltransferase, mitochondrial (PGS1, Q32NB8); Glycerol-3-phosphate acyltransferase 1, mitochondrial (GPAM, Q9HCL2); Glycerol-3-phosphate dehydrogenase [NAD(+)], cytoplasmic (GPD1, P21695); Phosphatidylglycerophosphatase and protein-tyrosine phosphatase 1 (PTPMT1, Q8WUK0); 1-acyl-sn-glycerol-3-phosphate acyltransferase epsilon (AGPAT5, Q9NUQ2)

Metabolites:
CDP-DG(i-12:0/i-21:0); CDP-DG(i-14:0/i-21:0); CL(i-12:0/i-21:0/i-14:0/i-21:0); Coenzyme A; Cytidine monophosphate; Cytidine triphosphate; Dihydroxyacetone phosphate; Glycerol 3-phosphate; Hydrogen Ion; Isododecanoyl-CoA; Isoheneicosanoyl-CoA; LPA(i-12:0/0:0); NAD; NADH; PA(i-12:0/i-21:0); PG(i-12:0/i-21:0); PGP(i-12:0/i-21:0); Phosphate; Pyrophosphate; Water

Summary:
Cardiolipin (CL) is an important component of the inner mitochondrial membrane where it constitutes about 20% of the total lipid composition. It is essential for the optimal function of numerous enzymes that are involved in mitochondrial energy metabolism. (Wikipedia) Cardiolipin biosynthesis occurs mainly in the mitochondria, but there also exists an alternative synthesis route for CDP-diacylglycerol that takes place in the endoplasmic reticulum. This second route may supplement this pathway. All membrane-localized enzymes are coloured dark green in the image. First, dihydroxyacetone phosphate (or glycerone phosphate) from glycolysis is used by the cytosolic enzyme glycerol-3-phosphate dehydrogenase [NAD(+)] to synthesize sn-glycerol 3-phosphate. Second, the mitochondrial outer membrane enzyme glycerol-3-phosphate acyltransferase esterifies an acyl-group to the sn-1 position of sn-glycerol 3-phosphate to form 1-acyl-sn-glycerol 3-phosphate (lysophosphatidic acid or LPA). Third, the enzyme 1-acyl-sn-glycerol-3-phosphate acyltransferase converts LPA into phosphatidic acid (PA or 1,2-diacyl-sn-glycerol 3-phosphate) by esterifying an acyl-group to the sn-2 position of the glycerol backbone. PA is then transferred to the inner mitochondrial membrane to continue cardiolipin synthesis. Fourth, magnesium-dependent phosphatidate cytidylyltransferase catalyzes the conversion of PA into CDP-diacylglycerol. Fifth, CDP-diacylglycerol--glycerol-3-phosphate 3-phosphatidyltransferase synthesizes phosphatidylglycerophosphate (PGP). Sixth, phosphatidylglycerophosphatase and protein-tyrosine phosphatase dephosphorylates PGP to form phosphatidylglycerol (PG). Last, cardiolipin synthase catalyzes the synthesis of cardiolipin by transferring a phosphatidyl group from a second CDP-diacylglycerol to PG. It requires a divalent metal cation cofactor. Newly synthesized cardiolipins undergo remodeling, a process carried out by the enzyme tafazzin. A mutated tafazzin gene disrupts this post-synthetic remodeling and causes Barth syndrome (BTHS), an X-linked human disease (PMID: 16973164). BTHS patients seem to lack acyl specificity and consequently, many potential cardiolipin species can exist (PMID: 16226238).

References:
PMID 16678169, PMID 21173190, PMID 22409430, PMID 18238778, PMID 16460752, PMID 24549054, PMID 7772607, PMID 14702039, PMID 17974005